Pyrimidine Catabolism in Mus musculus
Subsystem of RAW264_7_v2 (chebaleksandr/MACROPHAGE_BI_2018), a genome-scale metabolic model of Mus musculus. It holds 14 reactions and 14 genes.

- dCMP + H2O + H+ <-> dUMP + Ammonium in the cytoplasm. DCMP deaminase (EC 3.5.4.12), encoded by Dctd.
- dUMP + H2O -> Deoxyuridine + Phosphate in the cytoplasm. 5'-nucleotidase (dUMP) (EC 3.1.3.5, 3.1.3.89), encoded by Nt5c.
- 5;6-dihydrouracil + H2O -> N-Carbamoyl-beta-alanine + H+ in the cytoplasm. Dihydropyrimidinase (5,6-dihydrouracil) (EC 3.5.2.2), encoded by (Dpys) or (Dpysl3) or (Dpysl2).
- N-Carbamoyl-beta-alanine + H2O + 2 H+ -> beta-Alanine + CO2 + Ammonium in the cytoplasm. B-ureidopropionase (EC 3.5.1.6), encoded by Upb1.
- 5;6-dihydrouracil + Nicotinamide adenine dinucleotide phosphate <-> H+ + Nicotinamide adenine dinucleotide phosphate - reduced + Uracil in the cytoplasm. Dihydrouracil dehydrogenase (NADP) (EC 1.3.1.2), encoded by Dpyd.
- Phosphate + Uridine <-> alpha-D-Ribose 1-phosphate + Uracil in the cytoplasm. Pyrimidine-nucleoside phosphorylase (uracil) (EC 2.4.2.2, 2.4.2.3), encoded by (Upp1) or (Upp2) or (Upp1).
- H2O + UMP -> Phosphate + Uridine in the cytoplasm. 5'-nucleotidase (UMP) (EC 3.1.3.5), encoded by Nt5c3.
- dCMP + H2O -> Deoxycytidine + Phosphate in the cytoplasm. 5'-nucleotidase (dCMP) (EC 3.1.3.5, 3.1.3.89), encoded by (S0001) or (Nt5c) or (S0001).
- Deoxycytidine + H2O + H+ -> Deoxyuridine + Ammonium in the cytoplasm. Deoxycytidine deaminase (EC 3.5.4.5), encoded by (Cda) or (Aicda).
- CMP + H2O -> Cytidine + Phosphate in the cytoplasm. 5'-nucleotidase (CMP) (EC 3.1.3.5, 3.1.3.91), encoded by Nt5c3.
- Cytidine + H2O + H+ -> Ammonium + Uridine in the cytoplasm. Cytidine deaminase (EC 3.5.4.5), encoded by (Cda) or (Aicda).
- dTMP + H2O -> Phosphate + Thymidine in the cytoplasm. 5'-nucleotidase (dTMP) (EC 3.1.3.35, 3.1.3.5, 3.1.3.89), encoded by Nt5c.
- Phosphate + Thymidine <-> 2-Deoxy-D-ribose 1-phosphate + Thymine in the cytoplasm. Thymidine phosphorylase (EC 2.4.2.2, 2.4.2.4), encoded by Tymp.
- 2-Deoxy-D-ribose 1-phosphate + H2O -> Deoxyribose + Phosphate in the cytoplasm. 2-deoxy-D-ribose 1-phosphate phosphorylase, no gene assigned.